Naphthalene degradation in Enterobacter roggenkampii
Subsystem of 1812935.7 (emmamglass/ProbioticsAndWomensHealth), a genome-scale metabolic model of Enterobacter roggenkampii. It holds 8 reactions and 10 genes.
The model file names no subsystems; reactions are grouped by the subsystem or pathway that their identifiers have in BiGG, VMH, KEGG or MetaCyc, so a group may be only a fragment of its pathway.
Identifiers like gfe:Gferi_05060 are KEGG genes, often of other species, which seem to stand in for this genome's matching genes.

reaction | equation | compartment | EC | gene rule | PMID
Alcohol:Nad+ Oxidoreductase | (2-Naphthyl)methanol + NAD <-> 2-Naphthaldehyde + NADH + H+ | cytosol | 1.1.1.1 | gfe:Gferi_05060 or reh:H16_B0517 or ern:BFV67_11150 or hya:HY04AAS1_1631 or trb:HB776_05105 or ern:BFV67_12530 or acac:EYQ97_13520 or reh:H16_B1699 or ern:BFV67_10290 | -
1-Hydroxymethylnaphthalene:Nad+ Oxidoreductase | 1-Naphthalenemethanol + NAD <-> 1-Naphthaldehyde + NADH + H+ | cytosol | 1.1.1.1 | gfe:Gferi_05060 or reh:H16_B0517 or ern:BFV67_11150 or hya:HY04AAS1_1631 or trb:HB776_05105 or ern:BFV67_12530 or acac:EYQ97_13520 or reh:H16_B1699 or ern:BFV67_10290 | -
naphthalene,NADH:oxygen oxidoreductase (1,2-hydroxylating) | 2-Methylnaphthalene + NADH + O2 + H+ -> cis-1,2-Dihydroxy-1,2-dihydro-7-methylnaphthalene + NAD | cytosol | 1.14.12.12 | oan:Oant_4051 | -
naphthalene,NADH:oxygen oxidoreductase (1,2-hydroxylating) | 1-Methylnaphthalene + NADH + O2 + H+ -> cis-1,2-Dihydroxy-1,2-dihydro-8-methylnaphthalene + NAD | cytosol | 1.14.12.12 | oan:Oant_4051 | -
naphthalene,NADH:oxygen oxidoreductase (1,2-hydroxylating) | NADH + O2 + H+ + (2-Naphthyl)methanol -> cis-1,2-Dihydroxy-1,2-dihydro-7-hydroxymethylnaphthalene + NAD | cytosol | 1.14.12.12 | oan:Oant_4051 | -
Salicylate,Nadph:Oxygen Oxidoreductase (5-Hydroxylating) | SALC + NADPH + O2 + H+ -> Gentisate + H2O + NADP | cytosol | 1.14.13.- | oan:Oant_4051 | -
rxn07523 | NADH + O2 + H+ + SALC -> H2O + NAD + Gentisate | cytosol | 1.14.13.-, 1.14.13.172 | oan:Oant_4051 | -
naphthalene,NADH:oxygen oxidoreductase (1,2-hydroxylating) | Naphthalene + NADH + O2 + H+ -> cis-1,2-Dihydronaphthalene-1,2-diol + NAD | cytosol | 1.14.12.12 | oan:Oant_4051 | -

Genes: gfe:Gferi_05060, reh:H16_B0517, ern:BFV67_11150, hya:HY04AAS1_1631, trb:HB776_05105, ern:BFV67_12530, acac:EYQ97_13520, reh:H16_B1699, ern:BFV67_10290, oan:Oant_4051